AGORA2 Escherichia coli KTE87: Propanoate metabolism
Organism: Escherichia coli KTE87
16 reactions and 32 genes.

1. 2-Hydroxybutyrate:NAD+ Oxidoreductase, EC 1.1.1.27
   2-Hydroxybutyrate + Nicotinamide adenine dinucleotide <-> 2-Oxobutanoate + proton + Nicotinamide adenine dinucleotide - reduced  (cytosol)
   Genes: A1W7_RS03315 or A1W7_RS23825

2. 2-Oxobutanoate formate lyase, EC 2.3.1.54
   2-Oxobutanoate + Coenzyme A -> Formate + Propanoyl-CoA  (cytosol)
   Genes: (A1W7_RS01290 or A1W7_RS05755 or A1W7_RS17800) or A1W7_RS05755

3. 2-Methylcitrate Synthase, EC 2.3.3.5
   Water + Oxaloacetate + Propanoyl-CoA -> 2-methylcitrate(3-) + Coenzyme A + proton  (cytosol)
   Genes: (WP_001285915.1 or A1W7_RS19825) or A1W7_RS00945

4. 2-methylcitrate dehydratase, EC 4.2.1.79
   2-methylcitrate(3-) -> (Z)-but-2-ene-1,2,3-tricarboxylate + Water  (cytosol)
   Genes: A1W7_RS19820 or WP_001275885.1

5. 2-methylisocitrate dehydratase, EC 4.2.1.99
   (Z)-but-2-ene-1,2,3-tricarboxylate + Water -> (2S,3R)-3-hydroxybutane-1,2,3-tricarboxylate  (cytosol)

6. methylisocitrate lyase, EC 4.1.3.30
   (2S,3R)-3-hydroxybutane-1,2,3-tricarboxylate <-> Pyruvate + Succinate  (cytosol)
   Genes: A1W7_RS19830 or WP_000052186.1

7. Malonyl CoA pyruvate carboxytransferase
   Malonyl-CoA + Pyruvate <-> Acetyl-CoA + Oxaloacetate  (cytosol)
   Genes: A1W7_RS23130

8. S 2 Methyl 3 oxopropanoyl CoA pyruvate carboxyltransferase
   (S)-methylmalonyl-CoA(5-) + Pyruvate <-> Oxaloacetate + Propanoyl-CoA  (cytosol)
   Genes: A1W7_RS23130

9. Propanoyl-CoA:acetyl-CoA C-acyltransferase
   choloyl-CoA(4-) + Propanoyl-CoA <-> 3alpha,7alpha,12alpha-trihydroxy-24-oxo-5beta-cholestan-26-oyl-CoA(4-) + Coenzyme A  (cytosol)
   Genes: WP_001298545.1 or A1W7_RS19800

10. Phosphate acetyltransferase, EC 2.3.1.8
   hydrogenphosphate + Propanoyl-CoA -> Coenzyme A + Propanoyl phosphate  (cytosol)
   Genes: WP_000584522.1 or A1W7_RS10020 or WP_000086709.1

11. Propionate kinase, EC 2.7.2.1
   ADP + Propanoyl phosphate <-> ATP + Propionate  (cytosol)
   Genes: (WP_000095707.1 or A1W7_RS05750 or A1W7_RS10025) or (A1W7_RS05750 or WP_001298325.1) or (A1W7_RS05750 or WP_001298325.1)

12. Acetate Coenzyme A Ligase (ADP-Forming), EC 6.2.1.13
   ATP + Coenzyme A + Propionate -> ADP + hydrogenphosphate + Propanoyl-CoA  (cytosol)
   Genes: (WP_000010237.1 or A1W7_RS19815) and (WP_000078223.1 or A1W7_RS00555)

13. Acetyl Coenzyme A Synthase (Propionate), EC 6.2.1.17
   ATP + Coenzyme A + Propionate -> AMP + Propanoyl-CoA + Diphosphate  (cytosol)
   Genes: A1W7_RS19815 or WP_000010237.1

14. 3-Hydroxypropionate Dehydrogenase, EC 1.1.1.59
   3-hydroxypropionate + Nicotinamide adenine dinucleotide <-> proton + 3-oxopropanoate + Nicotinamide adenine dinucleotide - reduced  (cytosol)
   Genes: A1W7_RS14475

15. 3-Oxopropanoate:NADP+ oxidoreductase (decarboxylating, CoA-acetylating)
   Coenzyme A + 3-oxopropanoate + Nicotinamide adenine dinucleotide phosphate <-> proton + Malonyl-CoA + Nicotinamide adenine dinucleotide phosphate - reduced  (cytosol)
   Genes: WP_001289179.1 or WP_000799949.1 or A1W7_RS04190

16. Acetoacetyl Coenzyme A:Acetate Coa-Transferase, EC 6.2.1.16
   Acetoacetate + ATP + Coenzyme A -> Acetoacetyl-CoA + AMP + Diphosphate  (cytosol)
   Genes: (A1W7_RS13120 or WP_001443143.1) and unknown gene

Genes: A1W7_RS03315, A1W7_RS23825, A1W7_RS14475, A1W7_RS13120, WP_001443143.1, WP_000010237.1, A1W7_RS19815, WP_000078223.1, A1W7_RS00555, A1W7_RS23130, A1W7_RS19820, WP_001275885.1, A1W7_RS19830, WP_000052186.1, WP_001285915.1, A1W7_RS19825, A1W7_RS00945, WP_001289179.1, WP_000799949.1, A1W7_RS04190, A1W7_RS01290, A1W7_RS05755, A1W7_RS17800, WP_000095707.1, A1W7_RS05750, A1W7_RS10025, WP_001298325.1, WP_001298545.1, A1W7_RS19800, WP_000584522.1, A1W7_RS10020, WP_000086709.1